Pyruvate metabolism in Lactobacillus crispatus
Subsystem of Lactobacillus crispatus MV-1A-US (Tjmoutinho/Lactobacillus), a genome-scale metabolic model of Lactobacillus crispatus. It holds 8 reactions and 8 genes.
The model file names no subsystems; reactions are grouped by the subsystem or pathway that their identifiers have in BiGG, VMH, KEGG or MetaCyc, so a group may be only a fragment of its pathway.

1. (R)-Lactate:ferricytochrome-c 2-oxidoreductase, EC 1.1.2.4
   2 Cytochrome c3+ + D-Lactate ⇌ Pyruvate + 2 H+ + 2 Cytochrome c2+  (cytosol)
   Genes: 575596_._3_._peg_._998

2. Pyruvate:oxygen 2-oxidoreductase (phosphorylating), EC 1.2.3.3
   O2 + Phosphate + Pyruvate + H+ → CO2 + H2O2 + Acetylphosphate  (cytosol)
   Genes: 575596_._3_._peg_._881

3. ATP:pyruvate,water phosphotransferase, EC 2.7.9.2
   H2O + ATP + Pyruvate → Phosphate + AMP + Phosphoenolpyruvate + 3 H+  (cytosol)
   Genes: 575596_._3_._peg_._1451

4. phosphate:oxaloacetate carboxy-lyase (adding phosphate;phosphoenolpyruvate-forming), EC 4.1.1.31
   Phosphate + Oxaloacetate + H+ ⇌ H2O + CO2 + Phosphoenolpyruvate  (cytosol)
   Genes: 575596_._3_._peg_._826

5. (R)-Lactate:NAD+ oxidoreductase, EC 1.1.1.28
   NAD + D-Lactate ⇌ NADH + Pyruvate + H+  (cytosol)
   Genes: 575596_._3_._peg_._998 or 575596_._3_._peg_._998

6. (S)-Lactate:ferricytochrome-c 2-oxidoreductase, EC 1.1.2.3
   2 Cytochrome c3+ + L-Lactate ⇌ Pyruvate + 2 H+ + 2 Cytochrome c2+  (cytosol)
   Genes: 575596_._3_._peg_._1568 or 575596_._3_._peg_._1677 or 575596_._3_._peg_._497

7. oxaloacetate carboxy-lyase (pyruvate-forming), EC 1.1.1.38, 1.1.1.40, 4.1.1.112
   Oxaloacetate + H+ → CO2 + Pyruvate  (cytosol)
   Genes: 575596_._3_._peg_._1787

8. 2-Oxopropanal:NADP+ oxidoreductase, EC 1.2.1.49
   H2O + NADP + 2-Oxopropanal → NADPH + Pyruvate + 2 H+  (cytosol)